akk_GCF_000020225.1 (Zhangjyfree/fast-mic-manuscript): L-arginine degradation X (arginine monooxygenase pathway)
Organism: an organism or community that the file does not name
9 reactions and 2 genes.

1. Acetamide amidohydrolase (rxn00231_c0), EC 3.5.1.4
   H2O + Acetamide -> NH3 + Acetate  (cytosol)
   Genes: NC_010655_1_1792

2. L-Arginine:oxygen 2-oxidoreductase (decarboxylating) (rxn00401_c0), EC 1.13.12.1
   O2 + L-Arginine -> H2O + CO2 + 4-Guanidinobutanamide  (cytosol)
   Genes: NC_010655_1_1662

3. 4-Guanidinobutanamide amidohydrolase (rxn02275_c0), EC 3.5.1.4
   H2O + 4-Guanidinobutanamide -> NH3 + 4-Guanidinobutanoate  (cytosol)
   Genes: NC_010655_1_1792

4. 4-Guanidinobutanoate amidinohydrolase (rxn01462_c0), EC 3.5.3.7
   H2O + 4-Guanidinobutanoate -> GABA + Urea  (cytosol)

5. 2-phenylacetamide amidohydrolase (rxn01843_c0), EC 3.5.1.4
   H2O + H+ + 2-Phenylacetamide -> NH3 + PACT  (cytosol)
   Genes: NC_010655_1_1792

6. Indole-3-acetamide amidohydrolase (rxn02222_c0), EC 3.5.1.4
   H2O + Indole-3-acetamide -> NH3 + Indoleacetate  (cytosol)
   Genes: NC_010655_1_1792

7. AMID5 (rxn03839_c0), EC 3.5.1.4
   H2O + Acrylamide -> NH3 + Acrylate  (cytosol)
   Genes: NC_010655_1_1792

8. Acylamide aminohydrolase (rxn03869_c0), EC 3.5.1.4
   H2O + Benzamide -> NH3 + Benzoate  (cytosol)
   Genes: NC_010655_1_1792

9. Monocarboxylic acid amide amidohydrolase (rxn06522_c0), EC 3.5.1.4
   H2O + Monocarboxylic acid amide -> NH3 + Carboxylic acid  (cytosol)
   Genes: NC_010655_1_1792

Genes: NC_010655_1_1792, NC_010655_1_1662